Pentose phosphate pathway in Enterobacter cancerogenus ATCC 35316
Subsystem of AGORA 1.03 Enterobacter cancerogenus ATCC 35316, a genome-scale metabolic model of Enterobacter cancerogenus ATCC 35316. It holds 27 reactions and 29 genes.

1. Deoxyribokinase (DRBK), EC 2.7.1.15
   ATP + 2-deoxy-D-ribose → 2-deoxy-D-ribose 5-phosphate(2-) + ADP + proton  (cytosol)
   Genes: 500639.8.peg.2515

2. 2-Deoxy-D-ribose-5-phosphate acetaldehyde-lyase (DRPAr)
   2-deoxy-D-ribose 5-phosphate(2-) ⇌ acetaldehyde + Glyceraldehyde 3-phosphate  (cytosol)
   Genes: 500639.8.peg.553

3. Transaldolase (TALA), EC 2.2.1.2
   Glyceraldehyde 3-phosphate + Sedoheptulose 7-phosphate ⇌ D-Erythrose 4-phosphate + D-Fructose 6-phosphate  (cytosol)
   Genes: 500639.8.peg.210 or 500639.8.peg.517 or 500639.8.peg.655

4. Sedoheptulose 1,7-bisphosphate D-glyceraldehyde-3-phosphate-lyase (FBA3), EC 4.1.2, 4.1.2.13
   Sedoheptulose 1,7-bisphosphate ⇌ Dihydroxyacetone phosphate + D-Erythrose 4-phosphate  (cytosol)
   Genes: 500639.8.peg.2002 or 500639.8.peg.3479

5. Transketolase (TKT2), EC 2.2.1.1
   D-Erythrose 4-phosphate + D-xylulose 5-phosphate(2-) ⇌ D-Fructose 6-phosphate + Glyceraldehyde 3-phosphate  (cytosol)
   Genes: (500639.8.peg.122 and 500639.8.peg.123) or (500639.8.peg.211 and 500639.8.peg.3488)

6. Transketolase (TKT1), EC 2.2.1.1
   alpha-D-Ribose 5-phosphate + D-xylulose 5-phosphate(2-) ⇌ Glyceraldehyde 3-phosphate + Sedoheptulose 7-phosphate  (cytosol)
   Genes: (500639.8.peg.122 and 500639.8.peg.123) or (500639.8.peg.211 and 500639.8.peg.3488)

7. ATPSedoheptulose 7-phosphate 1-phosphotransferase (PFK_3), EC 2.7.1, 2.7.1.11
   ATP + Sedoheptulose 7-phosphate → ADP + proton + Sedoheptulose 1,7-bisphosphate  (cytosol)
   Genes: 500639.8.peg.4093

8. 2-Deoxy-D-Ribose 1-Phosphate 1, 5-Phosphomutase Ec:5.4.2.7 (r0570)
   2-Deoxy-D-ribose 1-phosphate ⇌ 2-deoxy-D-ribose 5-phosphate(2-)  (cytosol)
   Genes: 500639.8.peg.551

9. beta-D-Glucose-6-phosphateNADP+ 1-oxoreductase (G6PBDH), EC 1.1.1.363, 1.1.1.49
   beta-D-glucose 6-phosphate + Nicotinamide adenine dinucleotide phosphate ⇌ 6-phospho-D-glucono-1,5-lactone + proton + Nicotinamide adenine dinucleotide phosphate - reduced  (cytosol)
   Genes: 500639.8.peg.1730

10. Glucose 6-Phosphate Dehydrogenase (G6PDH2r), EC 1.1.1.363, 1.1.1.49
   D-Glucose 6-phosphate + Nicotinamide adenine dinucleotide phosphate ⇌ 6-phospho-D-glucono-1,5-lactone + proton + Nicotinamide adenine dinucleotide phosphate - reduced  (cytosol)
   Genes: 500639.8.peg.1730

11. 6-Phosphogluconolactonase (PGL), EC 3.1.1.31
   6-phospho-D-glucono-1,5-lactone + Water → 6-Phospho-D-gluconate + proton  (cytosol)
   Genes: 500639.8.peg.2279

12. 6-phosphogluconate dehydratase (EDD), EC 4.2.1.12
   6-Phospho-D-gluconate → 2-Dehydro-3-deoxy-D-gluconate 6-phosphate + Water  (cytosol)
   Genes: 500639.8.peg.1729

13. 2-dehydro-3-deoxy-phosphogluconate aldolase (EDA), EC 4.1.2.14, 4.1.2.55
   2-Dehydro-3-deoxy-D-gluconate 6-phosphate → Glyceraldehyde 3-phosphate + pyruvate  (cytosol)

14. Phosphogluconate Dehydrogenase (GND), EC 1.1.1.351, 1.1.1.44
   6-Phospho-D-gluconate + Nicotinamide adenine dinucleotide phosphate → carbon dioxide + Nicotinamide adenine dinucleotide phosphate - reduced + D-ribulose 5-phosphate(2-)  (cytosol)
   Genes: 500639.8.peg.1955

15. Ribulose 5-Phosphate 3-Epimerase (RPE), EC 5.1.3.1
   D-ribulose 5-phosphate(2-) ⇌ D-xylulose 5-phosphate(2-)  (cytosol)
   Genes: 500639.8.peg.3010

16. Ribose-5-Phosphate Isomerase (RPI), EC 5.3.1.6
   alpha-D-Ribose 5-phosphate ⇌ D-ribulose 5-phosphate(2-)  (cytosol)
   Genes: 500639.8.peg.3473

17. Glucose dehydrogenase (ubiquinone-8 as acceptor) (GLCDe)
   D-glucose [extracellular space] + Water [extracellular space] + Ubiquinone-8 [cytosol] → D-gluconate [extracellular space] + proton [extracellular space] + Ubiquinol-8 [cytosol]
   Genes: 500639.8.peg.1343 or 500639.8.peg.406 or 500639.8.peg.666

18. D-gluconate:NAPD oxidoreductase (GLCNOXy)
   D-gluconate + Nicotinamide adenine dinucleotide phosphate ⇌ 2-Dehydro-D-gluconate + proton + Nicotinamide adenine dinucleotide phosphate - reduced  (cytosol)
   Genes: 500639.8.peg.2741

19. gluconokinase (GNK), EC 2.7.1.12
   ATP + D-gluconate → 6-Phospho-D-gluconate + ADP + proton  (cytosol)
   Genes: 500639.8.peg.3055 or 500639.8.peg.3983

20. beta-D-Glucose:quinone 1-oxoreductase (menaquinone) (GNOXmq)
   beta D-glucose + Menaquinone 8 ⇌ Gluconolactone + Menaquinol 8  (cytosol)
   Genes: 500639.8.peg.1343 or 500639.8.peg.406

21. beta-D-Glucose:quinone 1-oxoreductase (ubiquinone) (GNOXuq)
   beta D-glucose + Ubiquinone-8 ⇌ Gluconolactone + Ubiquinol-8  (cytosol)
   Genes: 500639.8.peg.1343 or 500639.8.peg.406

22. Phosphopentomutase (PPM), EC 5.4.2, 5.4.2.2, 5.4.2.7
   alpha-D-Ribose 1-phosphate ⇌ alpha-D-Ribose 5-phosphate  (cytosol)
   Genes: 500639.8.peg.551

23. Phosphoribosylpyrophosphate Synthetase (PRPPS), EC 2.7.6.1
   ATP + alpha-D-Ribose 5-phosphate ⇌ AMP + proton + 5-Phospho-alpha-D-ribose 1-diphosphate  (cytosol)
   Genes: 500639.8.peg.1649

24. Ribokinase (RBK), EC 2.7.1.15
   ATP + D-ribose → ADP + proton + alpha-D-Ribose 5-phosphate  (cytosol)
   Genes: 500639.8.peg.2515

25. D-Ribulokinase (RBK_D)
   ATP + D-ribulose → ADP + proton + D-ribulose 5-phosphate(2-)  (cytosol)
   Genes: 500639.8.peg.2890 or 500639.8.peg.470

26. L-ribulokinase (L-ribulose) (RBK_L1), EC 2.7.1.16
   ATP + L-Ribulose → ADP + proton + L-Ribulose 5-phosphate  (cytosol)
   Genes: 500639.8.peg.470

27. Xylulokinase (XYLK), EC 2.7.1.17
   ATP + D-xylulose → ADP + proton + D-xylulose 5-phosphate(2-)  (cytosol)
   Genes: 500639.8.peg.2731